One subsystem of PlantCoreMetabolism v2.0.0 (sshameer/Sorghum), a genome-scale metabolic model of an organism or community that the file does not name: 4 reactions.

1. 3PGAREARR-RXN:Phosphoglycerate mutase, EC 5.4.2.1
   3-Phosphoglycerate <-> 2-PG  (plastid)

2. 2PGADEHYDRAT-RXN:Phosphopyruvate hydratase, EC 4.2.1.11
   2-PG <-> H2O + PHOSPHO-ENOL-PYRUVATE  (plastid)

3. 3PGAREARR-RXN:Phosphoglycerate mutase, EC 5.4.2.1
   3-Phosphoglycerate <-> 2-PG  (cytoplasm)

4. 2PGADEHYDRAT-RXN:Phosphopyruvate hydratase, EC 4.2.1.11
   2-PG <-> H2O + PHOSPHO-ENOL-PYRUVATE  (cytoplasm)

Subsystem: Rubiscoshunt, glycolysisI, gluconeogenesis, glycolysisIV(plantcytosol)